One subsystem of Path2Models BMID000000141983, a genome-scale metabolic model of Shewanella sp. (strain MR-7): 10 reactions and 10 genes.
The model assigns no subsystems; reactions are grouped by the KEGG pathway of their KEGG reaction, so a group may be only a fragment of its pathway. Arrows are two-way because the pipeline did not curate directions.

1. D-fructose-1,6-bisphosphate D-glyceraldehyde-3-phosphate-lyase (glycerone-phosphate-forming), EC 4.1.2.13
   D-fructofuranose 1,6-bisphosphate(4-) ⇌ D-glyceraldehyde 3-phosphate + glycerone phosphate  (intracellular)
   Genes: Shewmr7_3247 or MetaCyc_GHW6_3373_MONOMER

2. D-glyceraldehyde-3-phosphate aldose-ketose-isomerase, EC 5.3.1.1
   glycerone phosphate ⇌ D-glyceraldehyde 3-phosphate  (intracellular)
   Genes: Shewmr7_1087 or MetaCyc_GHW6_1125_MONOMER

3. D-Fructose 1-phosphate D-glyceraldehyde-3-phosphate-lyase, EC 4.1.2.13
   D-glyceraldehyde + glycerone phosphate ⇌ D-fructofuranose 1-phosphate(2-)  (intracellular)
   Genes: Shewmr7_3247 or MetaCyc_GHW6_3373_MONOMER

4. D-Fructose-1,6-bisphosphate 1-phosphohydrolase, EC 3.1.3.11
   H2O + D-fructofuranose 1,6-bisphosphate(4-) ⇌ beta-D-fructofuranose 6-phosphate(2-) + phosphate  (intracellular)
   Genes: Shewmr7_3373 or MetaCyc_GHW6_3501_MONOMER

5. ATP:D-fructose 6-phosphotransferase, EC 2.7.1.1, 2.7.1.4
   H(+) + ADP + beta-D-fructofuranose 6-phosphate(2-) ⇌ beta-D-fructofuranose + ATP  (intracellular)
   Genes: Shewmr7_0065 or Shewmr7_3387

6. ATP:D-fructose-6-phosphate 1-phosphotransferase, EC 2.7.1.11
   H(+) + D-fructofuranose 1,6-bisphosphate(4-) + ADP ⇌ ATP + beta-D-fructofuranose 6-phosphate(2-)  (intracellular)
   Genes: Shewmr7_3373

7. diphosphate:D-fructose-6-phosphate 1-phosphotransferase, EC 2.7.1.90
   H(+) + D-fructofuranose 1,6-bisphosphate(4-) + phosphate ⇌ diphosphate(3-) + beta-D-fructofuranose 6-phosphate(2-)  (intracellular)
   Genes: Shewmr7_3373

8. D-mannose 6-phosphate 1,6-phosphomutase, EC 5.4.2.8
   alpha-D-mannose 1-phosphate(2-) ⇌ D-mannopyranose 6-phosphate(2-)  (intracellular)
   Genes: Shewmr7_2608

9. R02438
   L-rhamnofuranose ⇌ L-rhamnopyranose  (intracellular)

10. GDP-D-mannose:NAD+ 6-oxidoreductase, EC 1.1.1.132
   H2O + 2 NAD(+) + GDP-alpha-D-mannose ⇌ 3 H(+) + 2 NADH(2-) + GDP-D-mannuronate  (intracellular)
   Genes: MetaCyc_GHW6_4118_MONOMER

Subsystem: Fructose and mannose metabolism